One subsystem of model (segrelab/GEM-atcc27126), a genome-scale metabolic model of an organism or community that the file does not name: 9 reactions and 9 genes.
The model file names no subsystems; reactions are grouped by the subsystem or pathway that their identifiers have in BiGG, VMH, KEGG or MetaCyc, so a group may be only a fragment of its pathway.

1. 5-methyltetrahydrofolate:NADP+ oxidoreductase, EC 1.5.1.20
   NADP + 5-Methyltetrahydrofolate ⇌ NADPH + H+ + 5-10-Methylenetetrahydrofolate  (cytosol)
   Genes: MASE_RS17215
   Rhea 19820; KEGG R01224; MetaNetX MNXR101752, MNXR141868

2. 5,10-methylenetetrahydrofolate:NADP+ oxidoreductase, EC 1.5.1.5
   NADP + 5-10-Methylenetetrahydrofolate ⇌ NADPH + 5-10-Methenyltetrahydrofolate  (cytosol)
   Genes: MASE_RS12720
   Rhea 22815; KEGG R01220; MetaNetX MNXR141865, MNXR101749

3. 5,10-Methenyltetrahydrofolate 5-hydrolase(decyclizing), EC 3.5.4.9
   H2O + 5-10-Methenyltetrahydrofolate ⇌ H+ + 10-Formyltetrahydrofolate  (cytosol)
   Genes: MASE_RS12720
   Rhea 23703; KEGG R01655; MetaNetX MNXR101748

4. rxn03005, EC 2.1.2.2
   2 H+ + Tetrahydrofolate + N-Formyl-GAR ⇌ H2O + 5-10-Methenyltetrahydrofolate + GAR  (cytosol)
   Genes: MASE_RS10265
   Rhea 31134; KEGG R04326; MetaNetX MNXR139269

5. S-Aminomethyldihydrolipoylprotein:(6S)-tetrahydrofolate aminomethyltransferase (ammonia-forming), EC 2.1.2.10
   H2O + 5-10-Methenyltetrahydrofolate ⇌ H+ + 5-Formyltetrahydrofolate  (cytosol)
   Genes: MASE_RS12410 and MASE_RS02225
   KEGG R02300; MetaNetX MNXR99614

6. 5-Formyltetrahydrofolate cyclo-ligase (ADP-forming), EC 6.3.3.2
   ATP + 5-Formyltetrahydrofolate → ADP + Phosphate + 5-10-Methenyltetrahydrofolate  (cytosol)
   Genes: MASE_RS13915
   Rhea 10491; KEGG R02301; MetaNetX MNXR99668

7. 5-methyltetrahydrofolate:NAD+ oxidoreductase, EC 1.5.1.20
   NAD + 5-Methyltetrahydrofolate ⇌ NADH + H+ + 5-10-Methylenetetrahydrofolate  (cytosol)
   Genes: MASE_RS17215
   Rhea 19824; KEGG R07168; MetaNetX MNXR101751, MNXR142121

8. 5,6,7,8-Tetrahydrofolate:NADP+ oxidoreductase, EC 1.5.1.3
   NADP + Tetrahydrofolate ⇌ NADPH + H+ + Dihydrofolate  (cytosol)
   Genes: (MASE_RS17650 and MASE_RS07280) or MASE_RS02370
   Rhea 15012, 15011; KEGG R00939; MetaNetX MNXR139012

9. Dihydrofolate:NADP+ oxidoreductase, EC 1.5.1.3
   NADP + Dihydrofolate ⇌ NADPH + H+ + Folate  (cytosol)
   Genes: (MASE_RS17650 and MASE_RS07280) or MASE_RS02370
   Rhea 31106; KEGG R02236; MetaNetX MNXR97400

Subsystem: One carbon pool by folate